One subsystem of Saccharomyces_cerevisiae_(baker's_yeast)_SEED_model (yw595/SEED), a genome-scale metabolic model of Saccharomyces cerevisiae: 18 reactions and 13 genes.
The model file names no subsystems; reactions are grouped by the subsystem or pathway that their identifiers have in BiGG, VMH, KEGG or MetaCyc, so a group may be only a fragment of its pathway.

reaction | equation | compartment | EC | gene rule | PMID
Acetyl-CoA:L-homoserine O-acetyltransferase | Acetyl-CoA + L-Homoserine => CoA + O-Acetyl-L-homoserine | cytosol | 2.3.1.31 | MET2 | -
O-Acetyl-L-homoserine acetate-lyase (adding methanethiol) | H2S + O-Acetyl-L-homoserine => Acetate + H+ + Homocysteine | cytosol | 2.5.1.49 | MET17 | -
O-Acetyl-L-homoserine succinate-lyase (adding cysteine) | L-Cysteine + O-Acetyl-L-homoserine <=> Acetate + Cystathionine | cytosol | 2.5.1.49 | STR2 | -
S-Adenosyl-L-homocysteine hydrolase | H2O + S-Adenosyl-homocysteine <=> Homocysteine + Adenosine | cytosol | 3.3.1.1 | SAH1 | -
S-Adenosyl-L-methionine:L-homocysteine S-methyltransferase | S-Adenosyl-L-methionine + Homocysteine => S-Adenosyl-homocysteine + L-Methionine + H+ | cytosol | 2.1.1.10 | SAM4 | -
ATP:L-methione S-adenosyltransferase | H2O + ATP + L-Methionine => Phosphate + PPi + S-Adenosyl-L-methionine | cytosol | 2.5.1.6 | SAM2 | -
S-Adenosyl-L-methionine carboxy-lyase | S-Adenosyl-L-methionine + H+ => CO2 + S-Adenosylmethioninamine | cytosol | 4.1.1.50 | SPE2 | -
S-Adenosylmethioninamine:putrescine 3-aminopropyltransferase | Putrescine + S-Adenosylmethioninamine <=> H+ + 5-Methylthioadenosine + Spermidine | cytosol | 2.5.1.16 | SPE3 | -
5'-Methylthioadenosine:orthophosphate | Phosphate + H+ + 5-Methylthioadenosine <=> Adenine + methylthioribose-1-phosphate | cytosol | 2.4.2.28 | MEU1 | -
5-Methylthio-5-deoxy-D-ribose-1-phosphate ketol-isomerase | methylthioribose-1-phosphate <=> methylthioribulose-1-phosphate | cytosol | 5.3.1.23 | unknown gene | -
S-Methyl-5-thio-D-ribulose-1-phosphate hydro-lyase | methylthioribulose-1-phosphate => H2O + 2,3-diketo5-methylthio-1-phosphopentane | cytosol | 4.2.1.109 | unknown gene | -
S-Adenosylmethioninamine:putrescine 3-aminopropyltransferase | Spermidine + S-Adenosylmethioninamine <=> H+ + 5-Methylthioadenosine + Spermine | cytosol | 2.5.1.16 | SPE4 | -
5-Methyltetrahydrofolate:L-homocysteine S-methyltransferase | Homocysteine + 5-Methyltetrahydrofolate <=> L-Methionine + Tetrahydrofolate | cytosol | 2.1.1.14 | MET6 | -
5-Methyltetrahydropteroyltri-L-glutamate:L-homocysteine | Homocysteine + 5-Methyltetrahydropteroyltri-L-glutamate <=> L-Methionine + Tetrahydropteroyltri-L-glutamate | cytosol | 2.1.1.14 | MET6 | -
2-keto-4-methylthiobutyrate transamination | L-Glutamate + 4-methylthio 2-oxobutyrate <=> 2-Oxoglutarate + L-Methionine | cytosol | 2.6.1.5 | unknown gene | -
serine O-acetyltransferase | Acetyl-CoA + L-Serine => CoA + O-Acetyl-L-serine | cytosol | 2.3.1.30 | unknown gene | -
O3-Acetyl-L-serine acetate-lyase (adding hydrogen sulfide) | H2S + O-Acetyl-L-serine => Acetate + H+ + L-Cysteine | cytosol | 2.5.1.65 | MCY1 | -
O-Succinyl-L-homoserine succinate-lyase (adding cysteine) | H2O + O-Succinyl-L-homoserine => NH3 + Succinate + H+ + 2-Oxobutyrate | cytosol | 2.5.1.48 | YML082W | -

Subsystem: Cysteine and methionine metabolism